Lactobacillus johnsonii strain DPPM (Tjmoutinho/Lactobacillus), a genome-scale metabolic model of Lactobacillus johnsonii: subsystems with one or two reactions
The model file names no subsystems; reactions are grouped by the subsystem or pathway that their identifiers have in BiGG, VMH, KEGG or MetaCyc, so a group may be only a fragment of its pathway.

- H2O + NAD + trans-2-Methyl-5-isopropylhexa-2,5-dienal <=> NADH + 2 H+ + trans-2-Methyl-5-isopropylhexa-2,5-dienoic acid in the cytosol. trans-2-Methyl-5-isopropylhexa-2,5-dienal dehydrogenase (EC 1.2.1.-), encoded by 33959_._354_._peg_._1181 or 33959_._354_._peg_._1182.
- H2O + NAD + cis-2-Methyl-5-isopropylhexa-2,5-dienal <=> NADH + 2 H+ + cis-2-Methyl-5-isopropylhexa-2,5-dienoic acid in the cytosol. cis-2-Methyl-5-isopropylhexa-2,5-dienal dehydrogenase (EC 1.2.1.-), encoded by 33959_._354_._peg_._1181 or 33959_._354_._peg_._1182.
Subsystem: Limonene and pinene degradation

- S-Ribosylhomocysteine => Homocysteine + 4-5-dihydroxy-2-3-pentanedione in the cytosol. S-ribosylhomocysteine lyase (EC 4.4.1.21), encoded by 33959_._354_._peg_._945.
Subsystem: S-adenosyl-L-methionine cycle I

- ATP + D-fructose-6-phosphate <=> ADP + H+ + D-fructose-1,6-bisphosphate in the cytosol. ATP:D-fructose-6-phosphate 1-phosphotransferase (EC 2.7.1.11), encoded by 33959_._354_._peg_._1832.
- D-fructose-1,6-bisphosphate <=> Glycerone-phosphate + Glyceraldehyde3-phosphate in the cytosol. D-fructose-1,6-bisphosphate D-glyceraldehyde-3-phosphate-lyase (glycerone-phosphate-forming) (EC 4.1.2.13), encoded by 33959_._354_._peg_._537.
Subsystem: Methane metabolism

- ATP + CoA + Citrate <=> ADP + Phosphate + Acetyl-CoA + Oxaloacetate in the cytosol. acetyl-CoA:oxaloacetate C-acetyltransferase [(pro-S)-carboxymethyl-forming, ADP-phosphorylating] (EC 2.3.3.8), encoded by 33959_._354_._peg_._980.
- L-Malate <=> H2O + Fumarate in the cytosol. (S)-malate hydro-lyase (fumarate-forming) (EC 4.2.1.2), encoded by 33959_._354_._peg_._373.
Subsystem: Citrate cycle (TCA cycle)

- H2O + PPi => 2 Phosphate + H+ in the cytosol. diphosphate phosphohydrolase (EC 3.6.1.1), encoded by 33959_._354_._peg_._1955 or 33959_._354_._peg_._1956.
Subsystem: (aminomethyl)phosphonate degradation

- H2O + N-Acetyl-beta-alanine <=> Acetate + beta-Alanine in the cytosol. N-Acetyl-beta-alanine amidohydrolase (EC 3.5.1.21), encoded by 33959_._354_._peg_._1664.
Subsystem: beta-Alanine metabolism

- CTP + Ciliatine <=> PPi + H+ + CMPciliatine in the cytosol. CTP:ethanolamine-phosphate cytidylyltransferase (EC 2.7.7.14), encoded by 33959_._354_._peg_._1346.
Subsystem: Phosphonate and phosphinate metabolism

- D-Mucic acid => H2O + 5-Dehydro-4-deoxy-D-glucarate in the cytosol. galactarate hydro-lyase (5-dehydro-4-deoxy-D-glucarate-forming) (EC 4.2.1.42), encoded by 33959_._354_._peg_._1868.
- Phosphate + H+ + GDP-L-galactose <=> GDP + L-Galactose 1-phosphate in the cytosol. rxn07493 (EC 2.7.7.-, 2.7.7.69), encoded by 33959_._354_._peg_._1806.
Subsystem: Ascorbate and aldarate metabolism

- ATP + Acetate <=> ADP + Acetylphosphate in the cytosol. ATP:acetate phosphotransferase (EC 2.7.2.1, 2.7.2.15), encoded by 33959_._354_._peg_._1889 or 33959_._354_._peg_._979.
- Phosphate + Acetyl-CoA <=> CoA + Acetylphosphate in the cytosol. acetyl-CoA:phosphate acetyltransferase (EC 2.3.1.8), encoded by 33959_._354_._peg_._1472 or 33959_._354_._peg_._1473.
Subsystem: Taurine and hypotaurine metabolism

- H2O + NAD + beta-Alanopine <=> NADH + Pyruvate + H+ + beta-Alanine in the cytosol. N-(D-1-carboxyethyl)-beta-alanine:NAD+ oxidoreductase (beta-alanine-forming) (EC 1.5.1.26), encoded by 33959_._354_._peg_._397.
Subsystem: pyruvate fermentation to opines

- NAD + CoA + Acetaldehyde <=> NADH + Acetyl-CoA + H+ in the cytosol. acetaldehyde:NAD+ oxidoreductase (CoA-acetylating) (EC 1.2.1.10), encoded by 33959_._354_._peg_._1205.
- L-Phenylalanine + H+ => CO2 + Phenethylamine in the cytosol. L-phenylalanine carboxy-lyase (phenylethylamine-forming) (EC 4.1.1.28, 4.1.1.53), encoded by 33959_._354_._peg_._270 or 33959_._354_._peg_._271 or 33959_._354_._peg_._272 or 33959_._354_._peg_._273.
Subsystem: Phenylalanine metabolism

- 2 Acetyl-CoA <=> CoA + Acetoacetyl-CoA in the cytosol. Acetyl-CoA:acetyl-CoA C-acetyltransferase (EC 2.3.1.9), encoded by 33959_._354_._peg_._1377 or 33959_._354_._peg_._1377.
- NAD + 1-Alcohol <=> NADH + H+ + RCHO in the cytosol. primary_alcohol:NAD+ oxidoreductase (EC 1.1.1.1, 1.1.1.71), encoded by 33959_._354_._peg_._1163 or 33959_._354_._peg_._1205.
Subsystem: Fatty Acid Degradation

- H2O + 2 H+ + Citrulline <=> CO2 + NH3 + Ornithine in the cytosol. L-Citrulline N5-carbamoyldihydrolase (EC 3.5.1.20), encoded by 33959_._354_._peg_._1195 or 33959_._354_._peg_._1728 or 33959_._354_._peg_._384.
Subsystem: L-proline biosynthesis II (from arginine)

- UDP-N-acetyl-D-mannosamine + Undecaprenyl diphospho N-acetyl-glucosamine <=> UDP + N-Acetyl-beta-D-mannosaminyl-1,4-N-acetyl-D- glucosaminyldiphosphoundecaprenol in the cytosol. UDP-N-acetyl-D-mannosamine:N-acetyl-beta-D-glucosaminyldiphosphoundecaprenol beta-1,4-N-acetylmannosaminyltransferase (EC 2.4.1.187), encoded by 33959_._354_._peg_._1238.
Subsystem: poly(ribitol phosphate) wall teichoic acid biosynthesis I (B. subtilis)

- S-Adenosyl-L-methionine + Cycloartenol <=> S-Adenosyl-homocysteine + H+ + 24-Methylenecycloartanol in the cytosol. rxn07312 (EC 2.1.1.41), encoded by 33959_._354_._peg_._398 or 33959_._354_._peg_._399.
- S-Adenosyl-L-methionine + Zymosterol <=> S-Adenosyl-homocysteine + H+ + Fecosterol in the cytosol. S-Adenosyl-L-methionine:zymosterol C-methyltransferase (EC 2.1.1.41), encoded by 33959_._354_._peg_._398 or 33959_._354_._peg_._399.
Subsystem: Steroid biosynthesis

- 2 Sucrose <=> D-Glucose + 1F-beta-D-Fructosylsucrose in the cytosol. sucrose:sucrose 1'-beta-D-fructosyltransferase (EC 2.4.1.99), encoded by 33959_._354_._peg_._1241.
Subsystem: fructan biosynthesis

- Glycerol [cytosol] <=> Glycerol [extracellular]. glycerol transport in/out via diffusion reversible, encoded by 33959_._354_._peg_._521.
Subsystem: glycerol degradation I

- ATP + Dephospho-CoA <=> Adenine + 2'-(5''-triphosphoribosyl)-3'-dephospho-CoA in the cytosol. ATP:3'-dephospho-CoA 5-triphosphoribosyltransferase (EC 2.4.2.52, 2.7.8.25), encoded by 33959_._354_._peg_._1001.
Subsystem: citrate lyase activation

- ATP + Inositol 1,3,4,6-tetrakisphosphate <=> ADP + Inositol 1,3,4,5,6-pentakisphosphate in the cytosol. ATP:1D-myo-inositol-1,3,4,6-tetrakisphosphate 5-phosphotransferase (EC 2.7.1.140), encoded by 33959_._354_._peg_._1616 or 33959_._354_._peg_._1633.
Subsystem: Inositol phosphate metabolism

- L-Arginine + Glyceraldehyde3-phosphate <=> Phosphate + H+ + L-N2-(2-Carboxyethyl)arginine in the cytosol. rxn03762 (EC 2.5.1.66), encoded by 33959_._354_._peg_._1540.
Subsystem: Clavulanic acid biosynthesis

- ATP + Riboflavin <=> ADP + FMN + H+ in the cytosol. ATP:riboflavin 5'-phosphotransferase (EC 2.7.1.26), encoded by 33959_._354_._peg_._417 and 33959_._354_._peg_._417.
- ATP + FMN => PPi + FAD in the cytosol. ATP:FMN adenylyltransferase (EC 2.7.7.2), encoded by 33959_._354_._peg_._417 and 33959_._354_._peg_._417.
Subsystem: Riboflavin metabolism

- H2O + Acetyl-CoA + Acetoacetyl-CoA => CoA + H+ + HMG-CoA in the cytosol. acetyl-CoA:acetoacetyl-CoA C-acetyltransferase (thioester-hydrolysing, carboxymethyl-forming) (EC 2.3.3.10, 4.1.3.5), encoded by 33959_._354_._peg_._1379.
Subsystem: Synthesis and degradation of ketone bodies

- CMP + 2 H+ + Plasmenylethanolamine <=> CDPethanolamine + 1-Alkenyl-2-acylglycerol in the cytosol. rxn07261 (EC 2.7.8.1), encoded by 33959_._354_._peg_._1050.
- CDPethanolamine + 1-Alkyl-2-acylglycerol <=> CMP + 2 H+ + 1-Alkyl-2-acylglycerophosphoethanolamine in the cytosol. CDPethanolamine:1-alkyl-2-acylglycerol ethanolaminephosphotransferase (EC 2.7.8.1), encoded by 33959_._354_._peg_._1050.
Subsystem: Ether lipid metabolism

- NADPH + 1,2-Dehydroreticuline <=> NADP + (R)-Reticuline in the cytosol. (R)-reticuline:NADP+ oxidoreductase (EC 1.5.1.27), encoded by 33959_._354_._peg_._4.
Subsystem: Isoquinoline alkaloid biosynthesis

- UDP-galactose + Undecaprenylphosphate <=> UMP + alpha-D-Galactosyl-diphosphoundecaprenol in the cytosol. UDP galactose:undecaprenyl-phosphate galactose phosphotransferase (EC 2.7.8.6), encoded by 33959_._354_._peg_._1115.
Subsystem: succinoglycan biosynthesis

- H2O + GTP => Formate + H+ + 7,8-Dihydroneopterin 3'-triphosphate in the cytosol. GTP 7,8-8,9-dihydrolase (EC 3.5.4.16), encoded by 33959_._354_._peg_._195.
- 1-4-Dihydroxy-2-naphthoate + Farnesylfarnesylgeraniol => CO2 + PPi + 2-Demethylmenaquinol 8 in the cytosol. 1,4-dihydroxy-2-naphthoate octaprenyltransferase (EC 2.5.1.74), no gene assigned.
Subsystem: superpathway of chorismate metabolism

- H2O + NAD + 1-Hydroxy-2-naphthaldehyde <=> NADH + 2 H+ + 1-Hydroxy-2-naphthoate in the cytosol. rxn03921 (EC 1.2.1.-), encoded by 33959_._354_._peg_._1181 or 33959_._354_._peg_._1182.
- H2O + NAD + o-Formylbenzoic acid <=> NADH + 2 H+ + Phthalate in the cytosol. 2-formylbenzoate:NAD+ oxidoreductase (EC 1.2.1.78), encoded by 33959_._354_._peg_._1181 or 33959_._354_._peg_._1182.
Subsystem: Polycyclic aromatic hydrocarbon degradation

- 2-Oxo-6-aminocaproate => H2O + H+ + delta1-Piperideine-2-carboxylate in the cytosol. 6-Amino-2-oxohexanoate cyclation, no gene assigned.
Subsystem: Lysine degradation

- NAD + trans-3-Chloro-2-propene-1-ol <=> NADH + H+ + 3-Chloroallyl aldehyde in the cytosol. trans-3-Chloro-2-propene-1-ol:NAD+ oxidoreductase (EC 1.1.1.1), encoded by 33959_._354_._peg_._1163 or 33959_._354_._peg_._1205.
- NAD + cis-3-Chloro-2-propene-1-ol <=> NADH + H+ + cis-3-Chloroallyl aldehyde in the cytosol. cis-3-Chloro-2-propene-1-ol:NAD+ oxidoreductase (EC 1.1.1.1), encoded by 33959_._354_._peg_._1163 or 33959_._354_._peg_._1205.
Subsystem: Chloroalkane and chloroalkene degradation

- S-Adenosyl-L-methionine + Apigenin <=> S-Adenosyl-homocysteine + H+ + Acacetin in the cytosol. S-Adenosyl-L-methionine:5,7,4'-trihydroxyflavone 4'-O-methyltransferase (EC 2.1.1.75), encoded by 33959_._354_._peg_._437.
Subsystem: Flavone and flavonol biosynthesis

- ACTN <=> (S)-Acetoin in the cytosol. (R)-Acetoin racemase (EC 5.1.2.4), encoded by 33959_._354_._peg_._661.
Subsystem: Butanoate metabolism

- Isopentenyldiphosphate + Farnesyldiphosphate => PPi + H+ + trans,trans,cis-Geranylgeranyl diphosphate in the cytosol. Farnesyl diphosphate:Isopentenyl diphosphate farnesyl cistransferase (EC 2.5.1.-), encoded by 33959_._354_._peg_._430.
Subsystem: rubber biosynthesis

- H2O + NADP + Nitrite <=> NADPH + H+ + Nitrate in the cytosol. nitrite:NADP+ oxidoreductase (EC 1.7.1.2, 1.7.1.3), encoded by 33959_._354_._peg_._563.
Subsystem: Nitrogen metabolism

- DMAPP + Leachianone G <=> PPi + H+ + Sophoraflavanone G in the cytosol. dimethylallyl-diphosphate:leachianone-G 2''-dimethylallyltransferase (EC 2.5.1.71), encoded by 33959_._354_._peg_._1371.
Subsystem: sophoraflavanone G biosynthesis

- NAD + 6-Phospho-D-gluconate <=> NADH + CO2 + D-Ribulose5-phosphate in the cytosol. rxn11040 (EC 1.1.1.343, 1.1.1.44), encoded by 33959_._354_._peg_._189.
Subsystem: heterolactic fermentation

- ADP [cytosol] + Phosphate [cytosol] + 4 H+ [extracellular] <=> H2O [cytosol] + ATP [cytosol] + 3 H+ [cytosol]. F(1)-ATPase (EC 3.6.3.14, 7.1.2.2), encoded by (33959_._354_._peg_._1007 or 33959_._354_._peg_._1008 or 33959_._354_._peg_._1009) and 33959_._354_._peg_._1005 and 33959_._354_._peg_._1006 and 33959_._354_._peg_._1010 and 33959_._354_._peg_._1011.
Subsystem: ATP biosynthesis

- L-Alanine <=> D-Alanine in the cytosol. alanine racemase (EC 5.1.1.1), encoded by 33959_._354_._peg_._69 or 33959_._354_._peg_._873.
- ATP + 2 D-Alanine => ADP + Phosphate + H+ + Ala-Ala in the cytosol. D-AlanineD-Alanine ligase (ADP-forming) (EC 6.3.2.4), no gene assigned.
Subsystem: D-Alanine metabolism

- CTP + KDO => PPi + H+ + CMP-KDO in the cytosol. CTP:3-deoxy-D-manno-octulosonate cytidylyltransferase (EC 2.7.7.38), encoded by 33959_._354_._peg_._428 or 33959_._354_._peg_._429.
Subsystem: Lipopolysaccharide biosynthesis

- NADH + H+ + Ubiquinone-8 => NAD + Ubiquinol-8 in the cytosol. dihydronicotinamide adenine dinucleotide-coenzyme Q reductase (EC 1.6.5.2, 1.6.5.3, 1.6.5.9), encoded by 33959_._354_._peg_._242.
Subsystem: aerobic respiration I (cytochrome c)

- H2O + 2'-Hydroxybiphenyl-2-sulfinate <=> Sulfite + 2-Biphenylol in the cytosol. 2'-hydroxybiphenyl-2-sulfinate sulfohydrolase (EC 3.13.1.3), encoded by 33959_._354_._peg_._1555 or 33959_._354_._peg_._1556.
Subsystem: dibenzothiophene desulfurization

- H2O + 3-Ketolactose <=> beta-D-Glucose + 3-Keto-beta-D-galactose in the cytosol. 3-Ketolactose galactohydrolase (EC 3.2.1.23), encoded by 33959_._354_._peg_._470 or 33959_._354_._peg_._471.
Subsystem: lactose degradation II

- Violaxanthin <=> Neoxanthin in the cytosol. violaxanthin-neoxanthin isomerase (epoxide-opening) (EC 5.3.99.9), encoded by 33959_._354_._peg_._125 or 33959_._354_._peg_._1610.
- 9'-cis-Neoxanthin <=> 9-cis-Violaxanthin in the cytosol. violaxanthin-neoxanthin isomerase (epoxide-opening) (EC 5.3.99.9), encoded by 33959_._354_._peg_._125 or 33959_._354_._peg_._1610.
Subsystem: Carotenoid biosynthesis

- (Z)-Phenylacetaldehyde oxime <=> H2O + Benzyl cyanide in the cytosol. (Z)-phenylacetaldehyde-oxime hydro-lyase (EC 4.99.1.7), encoded by 33959_._354_._peg_._69.
Subsystem: Cyanoamino acid metabolism

- Isopentenyldiphosphate + Geranylgeranyl diphosphate => PPi + H+ + pendp in the cytosol. geranylgeranyl-diphosphate:isopentenyl-diphosphate transtransferase (EC 2.5.1.81), encoded by 33959_._354_._peg_._602.
Subsystem: ophiobolin F biosynthesis

- 5-Dehydroquinate => H2O + 3-Dehydroshikimate in the cytosol. 3-Dehydroquinate hydro-lyase (EC 4.2.1.10), encoded by 33959_._354_._peg_._830.
Subsystem: Phenylalanine, tyrosine and tryptophan biosynthesis

- NADH + H+ + Chloral hydrate <=> H2O + NAD + Trichloroethanol in the cytosol. Trichloroethanol:NAD+ oxidoreductase (EC 1.1.1.1), encoded by 33959_._354_._peg_._1163 or 33959_._354_._peg_._1205.
Subsystem: Metabolism of xenobiotics by cytochrome P450

- CMP-N-acetylneuraminate + GM3 <=> CMP + H+ + GD3 in the cytosol. CMP-N-acetylneuraminate:alpha-N-acetylneuraminyl-2,3-beta-D-galactoside alpha-2,8-N-acetylneuraminyltransferase (EC 2.4.99.8), encoded by 33959_._354_._peg_._676.
- H2O + GM1 <=> Galactose + GM2 in the cytosol. D-Galactosyl-N-acetyl-D-galactosaminyl-(N-acetylneuraminyl)-D- galactosyl-D-glucosylceramide galactohydrolase (EC 3.2.1.23), encoded by 33959_._354_._peg_._470 or 33959_._354_._peg_._471.
Subsystem: Glycosphingolipid biosynthesis - ganglio series

- H+ + 4-Carboxymuconolactone => CO2 + 3-oxoadipate-enol-lactone in the cytosol. 4-Carboxymuconolactone carboxy-lyase (EC 4.1.1.44), encoded by 33959_._354_._peg_._1207 or 33959_._354_._peg_._1208.
- H2O + NAD + CO2 + Quinol => NADH + O2 + 2 H+ + 4-Hydroxybenzoate in the cytosol. 4-hydroxybenzoate,NADH:oxygen oxidoreductase (1-hydroxylating, decarboxylating) (EC 1.14.13.64), no gene assigned.
Subsystem: Benzoate degradation

- NADPH + H+ + N2-Acetyl-L-aminoadipyl-delta-phosphate => NADP + Phosphate + N2-Acetyl-L-aminoadipate semialdehyde in the cytosol. rxn04658 (EC 1.2.1.-), encoded by 33959_._354_._peg_._1181 or 33959_._354_._peg_._1182.
Subsystem: L-lysine biosynthesis V

- NAD + Glycerol <=> NADH + H+ + D-Glyceraldehyde in the cytosol. Glycerol:NAD+ oxidoreductase (EC 1.1.1.-, 1.1.1.1, 1.1.1.21), encoded by 33959_._354_._peg_._1163 or 33959_._354_._peg_._1205.
Subsystem: Glycerolipid metabolism

- H2O + H+ + 5'-Deoxy-5-fluorocytidine <=> NH3 + Doxifluridine in the cytosol. 5'-deoxy-5-fluorocytidine aminohydrolase (EC 3.5.4.5), encoded by 33959_._354_._peg_._2031 or 33959_._354_._peg_._2032 or 33959_._354_._peg_._679 or 33959_._354_._peg_._680.
Subsystem: Drug metabolism - other enzymes

- CO2 + 2-Oxobutyrate <=> H+ + Methyloxaloacetate in the cytosol. methyloxaloacetate carboxy-lyase (2-oxobutanoate-forming) (EC 4.1.1.3), encoded by 33959_._354_._peg_._2013 or 33959_._354_._peg_._2014.
Subsystem: C5-Branched dibasic acid metabolism

- ATP + Sedoheptulose7-phosphate <=> ADP + H+ + Sedoheptulose 1,7-bisphosphate in the cytosol. ATP:Sedoheptulose 7-phosphate 1-phosphotransferase (EC 2.7.1.11), encoded by 33959_._354_._peg_._1832.
Subsystem: sedoheptulose bisphosphate bypass

- H+ + Hydroxypyruvate <=> CO2 + Glycolaldehyde in the cytosol. hydroxypyruvate carboxy-lyase (glycolaldehyde-forming) (EC 4.1.1.40), encoded by 33959_._354_._peg_._1207 or 33959_._354_._peg_._1208.
Subsystem: Glyoxylate and dicarboxylate metabolism

- NADP + D-glucose-6-phosphate <=> NADPH + H+ + 6-phospho-D-glucono-1-5-lactone in the cytosol. D-glucose-6-phosphate:NADP+ 1-oxidoreductase (EC 1.1.1.363, 1.1.1.49), encoded by 33959_._354_._peg_._1905.
Subsystem: pentose phosphate pathway (oxidative branch) I

- D-Arabinonate <=> H2O + 2-Dehydro-3-deoxy-D-xylonate in the cytosol. D-Arabinonate hydro-lyase (EC 4.2.1.5), encoded by 33959_._354_._peg_._1403.
Subsystem: superpathway of pentose and pentitol degradation

- ocdca + ACP => H2O + Octadecanoyl-ACP in the cytosol. fatty-acyl-ACP hydrolase (EC 3.1.2.14), no gene assigned.
- CoA + CO2 + Acetoacetyl-ACP => Acetyl-CoA + Malonyl-acyl-carrierprotein- in the cytosol. FabH (EC 2.3.1.180), no gene assigned.
Subsystem: Fatty acid biosynthesis

- NAD + CoA + 3MOP => NADH + CO2 + 2-Methylbutyryl-CoA in the cytosol. (S)-3-methyl-2-oxopentanoate:NAD+ 2-oxidoreductase (CoA-methylbutanoylating) (EC 1.2.1.-, 1.2.1.25), no gene assigned.
Subsystem: L-isoleucine degradation I

- S-Adenosyl-homocysteine + H+ + BET => S-Adenosyl-L-methionine + Dimethylglycine in the cytosol. S-adenosyl-L-methionine:N,N-dimethylglycine N-methyltransferase (EC 2.1.1.-, 2.1.1.157, 2.1.1.161), no gene assigned.
- S-Adenosyl-homocysteine + H+ + Dimethylglycine => S-Adenosyl-L-methionine + Sarcosine in the cytosol. S-adenosyl-L-methionine:sarcosine N-methyltransferase (EC 2.1.1.-, 2.1.1.156, 2.1.1.157), no gene assigned.
Subsystem: glycine betaine biosynthesis IV (from glycine)

- UDP-N-acetylglucosamine + Undecaprenylphosphate => UMP + Undecaprenyl diphospho N-acetyl-glucosamine in the cytosol. UDP-N-acetyl-D-glucosamine:undecaprenyl-phosphate N-acetyl-D-glucosamine phosphotransferase (EC 2.7.8.33), no gene assigned.
Subsystem: enterobacterial common antigen biosynthesis

- H2O + NAD + L-Isoleucine => NADH + NH3 + H+ + 3MOP in the cytosol. L-Isoleucine:NAD+ oxidoreductase(deaminating) (EC 1.4.1.9), no gene assigned.
Subsystem: Valine, leucine and isoleucine biosynthesis

- NAD + CoA + 4MOP => NADH + CO2 + Isovaleryl-CoA in the cytosol. 4-methyl-2-oxopentanoate:NAD+ oxidoreductase (CoA-mehtylpropanoylating) (EC 1.2.1.25), no gene assigned.
Subsystem: L-leucine degradation I